A KEGG organism pathway
Organism: Aeromonas sp. CA23 (Prokaryotes > Bacteria > other Gammaproteobacteria > Aeromonas)
The steps and any description are KEGG's general ones. This genome's genes are matched to them by orthology.
Only part of this genome's gene assignments is listed here.

## Genes
CK910_00980: ribonuclease III [K03685; EC 3.1.26.3]

This pathway is Ribosome biogenesis in eukaryotes - Aeromonas sp. CA23.
KEGG pathway aero03008
Class: Genetic Information Processing > Translation

Ribosomes are the cellular factories responsible for making proteins. In eukaryotes, ribosome biogenesis involves the production and correct assembly of four rRNAs and about 80 ribosomal proteins. It requires hundreds of factors not present in the mature particle. In the absence of these proteins, ribosome biogenesis is stalled and cell growth is terminated even under optimal growth conditions. The primary pre-rRNA transcript is assembled into the 90S pre-ribosome, which contains both 40S and 60S assembly factors. Within this complex, the pre-rRNA is cleaved. pre-60S ribosomes are subjected to several sequential processing steps in the nucleoplasm involving numerous assembly intermediates before it is exported to the cytoplasm and matured into the 60S ribosomal subunit. The pre-40S ribosome is matured to the small ribosomal subunit in the cytoplasm by cleavage.
